One subsystem of KBase model GCF_001610975.1, a genome-scale metabolic model of Sphingopyxis terrae subsp. terrae NBRC 15098: 8 reactions and 6 genes.
The model file names no subsystems; reactions are grouped by the subsystem or pathway that their identifiers have in BiGG, VMH, KEGG or MetaCyc, so a group may be only a fragment of its pathway.

1. UDP-N-acetylmuramate:NADP+ oxidoreductase, EC 1.1.1.158, 1.3.1.98
   NADP + UDP-MurNAc <=> NADPH + H+ + UDP-N-acetylglucosamine enolpyruvate  (cytosol)
   Genes: AOA14_RS01915

2. Phosphoenolpyruvate:UDP-N-acetyl-D-glucosamine 1-carboxyvinyl-transferase, EC 2.5.1.7
   UDP-N-acetylglucosamine + Phosphoenolpyruvate <=> Phosphate + UDP-N-acetylglucosamine enolpyruvate  (cytosol)
   Genes: AOA14_RS12275

3. Acetyl-CoA:D-glucosamine-1-phosphate N-acetyltransferase, EC 2.3.1.157
   Acetyl-CoA + D-Glucosamine1-phosphate => CoA + H+ + N-Acetyl-D-glucosamine1-phosphate  (cytosol)
   Genes: AOA14_RS17190

4. UTP:N-acetyl-alpha-D-glucosamine-1-phosphate uridylyltransferase, EC 2.7.7.23
   UTP + N-Acetyl-D-glucosamine1-phosphate <=> PPi + UDP-N-acetylglucosamine  (cytosol)
   Genes: AOA14_RS17190

5. UDP-N-acetyl-D-glucosamine 2-epimerase, EC 3.2.1.183, 5.1.3.14
   H2O + UDP-N-acetylglucosamine => UDP + N-Acetyl-D-mannosamine  (cytosol)
   Genes: AOA14_RS13490

6. UDP-N-acetyl-D-glucosamine 4-epimerase, EC 5.1.3.2, 5.1.3.7
   UDP-N-acetylglucosamine <=> UDP-N-acetyl-D-galactosamine  (cytosol)
   Genes: AOA14_RS13585

7. UDP-N-acetyl-D-glucosamine 2-epimerase, EC 5.1.3.14
   UDP-N-acetylglucosamine <=> UDP-N-acetyl-D-mannosamine  (cytosol)
   Genes: AOA14_RS13490

8. D-Glucosamine 1-phosphate 1,6-phosphomutase, EC 5.4.2.10
   D-Glucosamine1-phosphate <=> D-Glucosamine phosphate  (cytosol)
   Genes: AOA14_RS14610

Subsystem: Amino sugar and nucleotide sugar metabolism